Shewanella_halifaxensis_HAW-EB4_SEED_model (yw595/SEED): pyrimidine conversions
Organism: Shewanella halifaxensis
29 reactions and 20 genes.

reaction | equation | compartment | EC | gene rule | PMID
rxn02522: 2',3'-Cyclic UMP 3'-nucleotidohydrolase | H2O + 2',3'-Cyclic UMP => 3'-UMP | cytosol | 3.1.4.16 | peg.3950 | -
rxn00364: ATP:CMP phosphotransferase | ATP + CMP <=> ADP + CDP | cytosol | 2.7.4.14, 2.7.4.25 | peg.2152 | -
rxn00409: ATP:nucleoside-diphosphate phosphatransferase | ATP + CDP <=> ADP + CTP | cytosol | 2.7.4.6 | peg.1664 | -
rxn00410: UTP:ammonia ligase(ADP-forming) | ATP + NH3 + UTP <=> ADP + Phosphate + CTP + 2 H+ | cytosol | 6.3.4.2 | peg.1292 | -
rxn00515: ATP:nucleoside-diphosphate phosphatransferase | ATP + IDP <=> ADP + ITP | cytosol | 2.7.4.6 | peg.1664 | -
rxn01025: 5-Methylcytosine aminohydrolase | H2O + H+ + 5-Methylcytosine => NH3 + Thymine | cytosol | 3.5.4.1 | peg.2271 | -
rxn01146: Thymidine:orthophosphate deoxyribosyltransferase | Phosphate + H+ + Thymidine <=> Thymine + deoxyribose-1-phosphate | cytosol | 2.4.2.2, 2.4.2.4 | peg.3292 | -
rxn01799: deoxyuridine:orthophosphate 2-deoxy-D-ribosyltransferase | Phosphate + H+ + Deoxyuridine <=> Uracil + deoxyribose-1-phosphate | cytosol | 2.4.2.1 | (peg.3290) or (peg.4056) or (peg.766) | -
rxn01366: Uridine:orthophosphate ribosyltransferase | Phosphate + H+ + Uridine <=> Uracil + Ribose 1-phosphate | cytosol | 2.4.2.3 | peg.563 | -
rxn00711: UMP:pyrophosphate phosphoribosyltransferase | Uracil + PRPP => PPi + UMP | cytosol | 2.4.2.9 | peg.1770 | -
rxn00708: Uridine 5'-monophosphate phosphohydrolase | H2O + UMP => Phosphate + H+ + Uridine | cytosol | 3.1.3.5 | (peg.1442) or (peg.2341) or (peg.2507) or (peg.3534) | -
rxn01218: 2'-Deoxycytidine 5'-monophosphate phosphohydrolase | H2O + dCMP => Phosphate + H+ + Deoxycytidine | cytosol | 3.1.3.5 | (peg.1442) or (peg.2341) or (peg.2507) or (peg.3534) | -
rxn01800: Deoxycytidine aminohydrolase | H2O + H+ + Deoxycytidine => NH3 + Deoxyuridine | cytosol | 3.5.4.5 | peg.1874 | -
rxn01518: ATP:deoxyuridine 5'-phosphotransferase | ATP + Deoxyuridine <=> ADP + dUMP | cytosol | 2.7.1.21 | peg.3088 | -
rxn01520: 5,10-Methylenetetrahydrofolate:dUMP C-methyltransferase | 5-10-Methylenetetrahydrofolate + dUMP => dTMP + Dihydrofolate | cytosol | 2.1.1.45 | peg.1131 | -
rxn01513: ATP:dTMP phosphotransferase | ATP + dTMP <=> ADP + dTDP | cytosol | 2.7.4.9 | peg.2494 | -
rxn01512: ATP:nucleoside-diphosphate phosphatransferase | ATP + dTDP <=> ADP + TTP | cytosol | 2.7.4.6 | peg.1664 | -
rxn01143: ATP:thymidine 5'-phosphotransferase | ATP + Thymidine <=> ADP + dTMP | cytosol | 2.7.1.21 | peg.3088 | -
rxn01145: Thymidylate 5'-phosphohydrolase | H2O + dTMP => Phosphate + H+ + Thymidine | cytosol | 3.1.3.5 | (peg.1442) or (peg.2341) or (peg.2507) or (peg.3534) | -
rxn01678: ATP:nucleoside-diphosphate phosphatransferase | ATP + dUDP <=> ADP + dUTP | cytosol | 2.7.4.6 | peg.1664 | -
rxn02762: 2',3'-Cyclic CMP 3'-nucleotidohydrolase | H2O + 2',3'-Cyclic CMP => 3'-CMP | cytosol | 3.1.4.16 | peg.3950 | -
rxn00717: Cytosine aminohydrolase | H2O + H+ + Cytosine => NH3 + Uracil | cytosol | 3.5.4.1 | peg.2271 | -
rxn00117: ATP:nucleoside-diphosphate phosphatransferase | ATP + UDP <=> ADP + UTP | cytosol | 2.7.4.6 | peg.1664 | -
rxn00412: UTP:ammonia ligase(ADP-forming) | H2O + ATP + L-Glutamine + UTP => ADP + Phosphate + L-Glutamate + CTP + 2 H+ | cytosol | 6.3.4.2 | peg.1292 | -
rxn05289: TRDR | NADPH + H+ + trdox <=> NADP + trdrd | cytosol | 1.8.1.9 | peg.2131 | -
rxn01219: ATP:CMP phosphotransferase | ATP + dCMP <=> ADP + dCDP | cytosol | 2.7.4.14, 2.7.4.25 | peg.2152 | -
rxn01673: ATP:nucleoside-diphosphate phosphatransferase | ATP + dCDP <=> ADP + dCTP | cytosol | 2.7.4.6 | peg.1664 | -
rxn00363: Cytidine-5'-monophosphate phosphohydrolase | H2O + CMP => Phosphate + H+ + Cytidine | cytosol | 3.1.3.5 | (peg.1442) or (peg.2341) or (peg.2507) or (peg.3534) | -
rxn01368: Cytidine aminohydrolase | H2O + H+ + Cytidine => NH3 + Uridine | cytosol | 3.5.4.5 | peg.1874 | -

Genes: peg.1442, peg.2341, peg.2507, peg.3534, peg.2494, peg.3950, peg.2152, peg.1664, peg.2271, peg.1131, peg.1874, peg.3292, peg.3088, peg.563, peg.2131, peg.1292, peg.1770, peg.3290, peg.4056, peg.766